AGORA2 Lactobacillus iners SPIN 1401G: Arginine and proline metabolism
Organism: Lactobacillus iners SPIN 1401G
7 reactions and 6 genes.
Reactions are grouped by the subsystem they have in other AGORA2 strains.

1. 4-Guanidinobutanoate amidinohydrolase (4GBTAH)
   4-Guanidinobutanoate + H2O <-> 4-Aminobutanoate + Urea  (cytoplasm)
   Genes: WP_006738069.1 or HMPREF9210_RS01625

2. 5-deoxyadenosine nuclosidase (5DOAN)
   5-Deoxyadenosine + H2O -> 5-deoxyribose + Adenine  (cytoplasm)

3. Arginine deiminase (ARGDA), EC 3.5.3.6
   L-arginine + H2O -> L-citrulline + Ammonium  (cytoplasm)
   Genes: WP_006729391.1 or WP_006729391.1
   MetaNetX MNXR81722

4. L-Erythro-4-Hydroxyglutamate:2-Oxoglutarate Aminotransferase (EHGLAT), EC 2.6.1.1
   2-Oxoglutarate + erythro-4-hydroxy-L-glutamate(1-) -> 4-hydroxy-2-oxoglutarate(2-) + L-glutamate  (cytoplasm)
   Genes: WP_006738237.1
   MetaNetX MNXR33771

5. ornithine transacetylase (ORNTAC), EC 2.3.1.35
   N(2)-acetyl-L-ornithine + L-glutamate <-> N-acetyl-L-glutamate(2-) + Ornithine  (cytoplasm)
   Genes: 879295.3.571_17.peg
   MetaNetX MNXR32051

6. methylthioadenosine nucleosidase (MTAN), EC 3.2.2.16
   5-Methylthioadenosine + H2O -> 5-Methylthio-D-ribose + Adenine  (cytoplasm)
   Genes: HMPREF9210_RS05585 and HMPREF9210_RS05585
   MetaNetX MNXR3638

7. Succinylarginine dihydrolase (SADH), EC 2.6.1.69
   2 H2O + 2 H+ + N2-Succinyl-L-arginine -> CO2 + 2 Ammonium + N2-Succinyl-L-ornithine  (cytoplasm)
   Genes: WP_006729391.1
   MetaNetX MNXR84149

Genes: WP_006738069.1, HMPREF9210_RS01625, WP_006729391.1, WP_006738237.1, HMPREF9210_RS05585, 879295.3.571_17.peg